recon2 (opencobra/cobratoolbox): Reactions with no subsystem (part 1 of 5)
Organism: an organism or community that the file does not name
696 reactions and 94 genes.

1. Tyr ggnt (Tyr_ggnt)
   Tyr-194 of apo-glycogenin protein (primer for glycogen synthesis) [extracellular space] => Tyr-194 of apo-glycogenin protein (primer for glycogen synthesis) [cytosol]

2. Fumarate transport (fumt)
   fumarate(2-) [extracellular space] <=> fumarate(2-) [cytosol]

3. Xanthosine 5-phosphate transport (xmpt)
   5'-xanthylate(2-) [extracellular space] <=> 5'-xanthylate(2-) [cytosol]

4. dCMP transport (dcmpt)
   dCMP(2-) [extracellular space] <=> dCMP(2-) [cytosol]

5. DNA component of biomass (biomass_DNA)
   0.941643 dATP(4-) [nucleus] + 0.674429 dCTP [nucleus] + 0.707 dGTP [nucleus] + 0.935071 dTTP(4-) [nucleus] => DNA component of biomass [cytosol]

6. Generic human biomass reaction (biomass_reaction)
   0.706 protein component of biomass + 0.014 DNA component of biomass + 0.058 RNA component of biomass + 0.071 carbohydrate component of biomass + 0.097 lipid component of biomass + 0.054 other component of biomass =>  (cytosol)

7. RNA component of biomass (biomass_RNA)
   0.925862 ATP(4-) + 0.673034 CTP(4-) + 0.622707 GTP(4-) + 0.921483 UTP(4-) => RNA component of biomass  (cytosol)

8. carbohydrate component of biomass (biomass_carbohydrate)
   3.87592 D-glucopyranose 6-phosphate(2-) => carbohydrate component of biomass  (cytosol)

9. lipid component of biomass (biomass_lipid)
   0.21032 cholesterol + 0.120186 cardiolipin + 0.240361 1-phosphatidyl-1D-myo-inositol(1-) + 1.59237 phosphatidylcholine + 0.570866 phosphatidylethanolamine + 0.0300412 phosphatidylglycerol(1-) + 0.0600928 phosphatidyl-L-serine(1-) + 0.180268 sphingomyelin d18:1(1+) => lipid component of biomass  (cytosol)

10. acetate transport by SMCT1 (ACSMCT1)
   acetate [extracellular space] + sodium(1+) [extracellular space] <=> acetate [cytosol] + sodium(1+) [cytosol]
   Genes: HGNC:19119

11. betaine transport by BGT (BETBGTtc)
   chloride [extracellular space] + glycine betaine [extracellular space] + sodium(1+) [extracellular space] <=> chloride [cytosol] + glycine betaine [cytosol] + sodium(1+) [cytosol]
   Genes: HGNC:11045

12. chloride transport by CFTR (CLCFTRte)
   chloride [cytosol] <=> chloride [extracellular space]
   Genes: HGNC:1884

13. alanine transport by B0AT3 (ALAB0AT3tc)
   L-alanine [extracellular space] + chloride [extracellular space] + sodium(1+) [extracellular space] => L-alanine [cytosol] + chloride [cytosol] + sodium(1+) [cytosol]
   Genes: HGNC:26441 and HGNC:29437

14. protein component of biomass (biomass_protein)
   0.71619 L-alanine + 0.508867 L-argininium(1+) + 0.395779 L-asparagine + 0.499448 L-aspartate(1-) + 29.2504 ATP(4-) + 0.0659646 L-cysteine + 0.461756 L-glutamine + 0.546558 L-glutamate(1-) + 0.7633 glycine + 29.2504 H2O + 0.179051 L-histidine + 0.405212 L-isoleucine + 0.77272 L-leucine + 0.838683 L-lysinium(1+) + 0.216742 L-methionine + 0.367521 L-phenylalanine + 0.584249 L-proline + 0.555992 L-serine + 0.442904 L-threonine + 0.018847 L-tryptophan + 0.226161 L-tyrosine + 0.499448 L-valine => 29.2504 ADP(3-) + 29.2504 H+ + 29.2504 phosphate + protein component of biomass  (cytosol)

15. phosphoribosylaminoimidazole carboxylase / phosphoribosylaminoimidazolesuccinocarboxamide synthase (AIRCr_PRASCS)
   5-amino-1-(5-phosphonato-D-ribosyl)imidazol-3-ium + L-aspartate(1-) + ATP(4-) + CO2 <=> SAICAR(4-) + ADP(3-) + 2 H+ + phosphate  (cytosol)
   Genes: HGNC:8587

16. transport of alanine  via PAT4 (ALAPAT4te)
   L-alanine [extracellular space] <=> L-alanine [cytosol]
   Genes: HGNC:19660

17. GABA transport by BGT (GABABGTtc)
   gamma-aminobutyric acid [extracellular space] + chloride [extracellular space] + sodium(1+) [extracellular space] <=> gamma-aminobutyric acid [cytosol] + chloride [cytosol] + sodium(1+) [cytosol]
   Genes: HGNC:11045

18. uptake of Losartan-E3174 into hepatocytes (LST4EXPthc)
   chloride [cytosol] + Losartan-E3174/ losartan-M6 [extracellular space] <=> chloride [extracellular space] + Losartan-E3174/ losartan-M6 [cytosol]

19. arginine transport by B0AT3 (ARGB0AT3tc)
   L-argininium(1+) [extracellular space] + chloride [extracellular space] + sodium(1+) [extracellular space] => L-argininium(1+) [cytosol] + chloride [cytosol] + sodium(1+) [cytosol]
   Genes: HGNC:26441 and HGNC:29437

20. uptake of Losartan-N2-glucuronide / Losartan-M7 into hepatocytes (LSTNM7thc)
   chloride [cytosol] + Losartan-N2-glucuronide / Losartan-M7 [extracellular space] <=> chloride [extracellular space] + Losartan-N2-glucuronide / Losartan-M7 [cytosol]

21. asparagine transport by B0AT3 (ASNB0AT3tc)
   L-asparagine [extracellular space] + chloride [extracellular space] + sodium(1+) [extracellular space] => L-asparagine [cytosol] + chloride [cytosol] + sodium(1+) [cytosol]
   Genes: HGNC:26441 and HGNC:29437

22. uptake of losartan via antiport into enterocytes (LSTNRATt)
   chloride [cytosol] + Losartan [extracellular space] <=> chloride [extracellular space] + Losartan [cytosol]

23. carnitine transport by ATB0 (CRNATBtc)
   chloride [extracellular space] + (R)-carnitine [extracellular space] + 2 sodium(1+) [extracellular space] => chloride [cytosol] + (R)-carnitine [cytosol] + 2 sodium(1+) [cytosol]
   Genes: HGNC:11047

24. efflux of Torasemide-M1 into hepatic vein (TMDM1OATt)
   chloride [extracellular space] + Torasemide-M1 [cytosol] <=> chloride [cytosol] + Torasemide-M1 [extracellular space]

25. efflux of Torasemide-M3 into hepatic vein (TMDM3OATt)
   chloride [extracellular space] + Torasemide-M3 [cytosol] <=> chloride [cytosol] + Torasemide-M3 [extracellular space]

26. efflux of Torasemide-M5 into hepatic vein (TMDM5OATt)
   chloride [extracellular space] + Torasemide-M5 [cytosol] <=> chloride [cytosol] + Torasemide-M5 [extracellular space]

27. efflux of Torasemide into hepatic vein (TMDOATtev)
   chloride [extracellular space] + Torasemide [cytosol] <=> chloride [cytosol] + Torasemide [extracellular space]

28. uptake of torasemide into enterocytes via antiport (TMDOATPtsc)
   hydrogencarbonate [cytosol] + Torasemide [extracellular space] <=> hydrogencarbonate [extracellular space] + Torasemide [cytosol]

29. folate transport by OATP (FOLOATPtc)
   folic acid [extracellular space] + hydrogencarbonate [cytosol] <=> folic acid [cytosol] + hydrogencarbonate [extracellular space]
   Genes: HGNC:10956 or HGNC:10959

30. folate transport by ABCA11 (FOLABCCte)
   ATP(4-) [cytosol] + folic acid [cytosol] + H2O [cytosol] => ADP(3-) [cytosol] + folic acid [extracellular space] + H+ [cytosol] + phosphate [cytosol]
   Genes: HGNC:14639 or HGNC:45 or HGNC:51 or HGNC:53 or HGNC:55 or HGNC:56 or HGNC:74

31. folate transport by OAT1 (FOLOAT1tc)
   2-oxoglutarate(2-) [cytosol] + folic acid [extracellular space] + sodium(1+) [extracellular space] <=> 2-oxoglutarate(2-) [extracellular space] + folic acid [cytosol] + sodium(1+) [cytosol]
   Genes: HGNC:10970

32. uptake of torasemide into hepatocytes via OAT1 (TMDOATthc)
   2-oxoglutarate(2-) [cytosol] + sodium(1+) [extracellular space] + Torasemide [extracellular space] <=> 2-oxoglutarate(2-) [extracellular space] + sodium(1+) [cytosol] + Torasemide [cytosol]
   Genes: HGNC:10970

33. butyrate transport by SMCT1 (BUTSMCT1)
   butyrate [extracellular space] + sodium(1+) [extracellular space] <=> butyrate [cytosol] + sodium(1+) [cytosol]
   Genes: HGNC:19119

34. cysteine transport by SNAT4 (CYSSNAT4te)
   L-cysteine [extracellular space] + sodium(1+) [extracellular space] <=> L-cysteine [cytosol] + sodium(1+) [cytosol]
   Genes: HGNC:14679

35. isoleucine transport by B0AT2 (ILEB0AT2tc)
   L-isoleucine [extracellular space] + sodium(1+) [extracellular space] <=> L-isoleucine [cytosol] + sodium(1+) [cytosol]

36. leucine transport by B0AT2 (LEUB0AT2tc)
   L-leucine [extracellular space] + sodium(1+) [extracellular space] <=> L-leucine [cytosol] + sodium(1+) [cytosol]

37. methionine transport by B0AT2 (METB0AT2tc)
   L-methionine [extracellular space] + sodium(1+) [extracellular space] <=> L-methionine [cytosol] + sodium(1+) [cytosol]
   Genes: HGNC:14679

38. nicotinate transport by SMCT1 (NACSMCTte)
   sodium(1+) [extracellular space] + nicotinic acid [extracellular space] <=> sodium(1+) [cytosol] + nicotinic acid [cytosol]
   Genes: HGNC:19119

39. propionate transport by SMCT1 (PPASMCT1)
   sodium(1+) [extracellular space] + propionate [extracellular space] <=> sodium(1+) [cytosol] + propionate [cytosol]
   Genes: HGNC:19119

40. proline transport by B0AT2 (PROB0AT2tc)
   sodium(1+) [extracellular space] + L-proline [extracellular space] <=> sodium(1+) [cytosol] + L-proline [cytosol]

41. puryvate transport by SMCT1 (PYRSMCT1)
   sodium(1+) [extracellular space] + pyruvate [extracellular space] <=> sodium(1+) [cytosol] + pyruvate [cytosol]
   Genes: HGNC:19119

42. valine transport by B0AT2 (VALB0AT2tc)
   sodium(1+) [extracellular space] + L-valine [extracellular space] <=> sodium(1+) [cytosol] + L-valine [cytosol]

43. transport of proline via PAT4 (PROPAT4te)
   L-proline [extracellular space] <=> L-proline [cytosol]
   Genes: HGNC:19660

44. uptake of torasemide into enterocytes via diffusion (TMDtd)
   Torasemide [extracellular space] <=> Torasemide [cytosol]

45. TMDitr
   Torasemide [cytosol] <=> Torasemide [endoplasmic reticulum]

46. tolyl methylhydroxylation of torasemide in hepatocytes (TMDM1hr)
   H+ + NADPH(4-) + dioxygen + Torasemide => H2O + NADP(3-) + Torasemide-M1  (endoplasmic reticulum)
   Genes: HGNC:2623

47. oxidation of torasemide-M1 to M5 in hepatocytes (TMDM5hr)
   dioxygen + Torasemide-M1 => H2O + H+ + Torasemide-M5  (endoplasmic reticulum)
   Genes: HGNC:2623

48. TMDM5itr
   Torasemide-M5 [cytosol] <=> Torasemide-M5 [endoplasmic reticulum]

49. TMDM1itr
   Torasemide-M1 [endoplasmic reticulum] <=> Torasemide-M1 [cytosol]

50. hydroxylation of torasemide to torasemide-M3 in hepatocytes (TMDM3hr)
   H+ + NADPH(4-) + dioxygen + Torasemide => H2O + NADP(3-) + Torasemide-M3  (endoplasmic reticulum)

51. TMDM3itr
   Torasemide-M3 [cytosol] <=> Torasemide-M3 [endoplasmic reticulum]

52. folate transport by OATS (FOLOAT2tc)
   folic acid [extracellular space] + sulfate [cytosol] <=> folic acid [cytosol] + sulfate [extracellular space]
   Genes: HGNC:10971 or HGNC:10972 or HGNC:18120

53. uptake of 2-hydroxy-atorvastatin-acid into hepatocytes (2HATVACIDthc)
   hydrogencarbonate [cytosol] + 2-hydroxy-atorvastatin-acid / ortho-hydroxy-atorvastatin acid [extracellular space] <=> hydrogencarbonate [extracellular space] + 2-hydroxy-atorvastatin-acid / ortho-hydroxy-atorvastatin acid [cytosol]
   Genes: HGNC:10959 or HGNC:10962

54. conversion of 2-hydroxy-atorvastatin-acid to its lactone form in hepatocytes (2HATVLAChc)
   ATP(4-) + 2-hydroxy-atorvastatin-acid / ortho-hydroxy-atorvastatin acid => AMP(2-) + diphosphate(3-) + 2-hydroxy-atorvastatin-lactone / ortho-hydroxy-atorvastatin lactone  (cytosol)

55. conversion of 2-hydroxy-atorvastatin-lactone to its acid form in hepatocytes (2HATVACIDhc)
   H2O + 2-hydroxy-atorvastatin-lactone / ortho-hydroxy-atorvastatin lactone => H+ + 2-hydroxy-atorvastatin-acid / ortho-hydroxy-atorvastatin acid  (cytosol)
   Genes: HGNC:9206

56. efflux of 2-hydroxy-atorvastatin-acid into bile (2HATVACIDteb)
   ATP(4-) [cytosol] + H2O [cytosol] + 2-hydroxy-atorvastatin-acid / ortho-hydroxy-atorvastatin acid [cytosol] => ADP(3-) [cytosol] + H+ [cytosol] + phosphate [cytosol] + 2-hydroxy-atorvastatin-acid / ortho-hydroxy-atorvastatin acid [extracellular space]
   Genes: HGNC:40 or HGNC:53

57. efflux of 2-hydroxy-atorvastatin-acid into portal blood (2HATVACIDtep)
   2-hydroxy-atorvastatin-acid / ortho-hydroxy-atorvastatin acid [cytosol] <=> 2-hydroxy-atorvastatin-acid / ortho-hydroxy-atorvastatin acid [extracellular space]

58. 2HATVACIDitr
   2-hydroxy-atorvastatin-acid / ortho-hydroxy-atorvastatin acid [endoplasmic reticulum] <=> 2-hydroxy-atorvastatin-acid / ortho-hydroxy-atorvastatin acid [cytosol]

59. efflux of 2-hydroxy-atorvastatin-lactone into bile (2HATVLACteb)
   ATP(4-) [cytosol] + H2O [cytosol] + 2-hydroxy-atorvastatin-lactone / ortho-hydroxy-atorvastatin lactone [cytosol] => ADP(3-) [cytosol] + H+ [cytosol] + phosphate [cytosol] + 2-hydroxy-atorvastatin-lactone / ortho-hydroxy-atorvastatin lactone [extracellular space]
   Genes: HGNC:40 or HGNC:53

60. efflux of 2-hydroxy-atorvastatin-lactone into portal blood (2HATVLACtep)
   2-hydroxy-atorvastatin-lactone / ortho-hydroxy-atorvastatin lactone [cytosol] <=> 2-hydroxy-atorvastatin-lactone / ortho-hydroxy-atorvastatin lactone [extracellular space]

61. uptake of 2-hydroxy-atorvastatin-lactone into hepatocytes (2HATVLACthc)
   hydrogencarbonate [cytosol] + 2-hydroxy-atorvastatin-lactone / ortho-hydroxy-atorvastatin lactone [extracellular space] <=> hydrogencarbonate [extracellular space] + 2-hydroxy-atorvastatin-lactone / ortho-hydroxy-atorvastatin lactone [cytosol]
   Genes: HGNC:10959 or HGNC:10962

62. uptake of 3''-alpha-5''-beta-dihydroxy pravastatin by hepatocytes (35DHPVSthc)
   hydrogencarbonate [cytosol] + 3'-alpha,5'beta-dihydroxy-pravastatin / 3'-alpha5'beta6'beta-trihydroxy pravastatin [extracellular space] <=> hydrogencarbonate [extracellular space] + 3'-alpha,5'beta-dihydroxy-pravastatin / 3'-alpha5'beta6'beta-trihydroxy pravastatin [cytosol]
   Genes: HGNC:10959 or HGNC:10962

63. 3''-alpha-5''-beta-dihydroxy pravastatin exit into portal blood (35DHPVStep)
   3'-alpha,5'beta-dihydroxy-pravastatin / 3'-alpha5'beta6'beta-trihydroxy pravastatin [cytosol] <=> 3'-alpha,5'beta-dihydroxy-pravastatin / 3'-alpha5'beta6'beta-trihydroxy pravastatin [extracellular space]

64. 35DHPVSitr
   3'-alpha,5'beta-dihydroxy-pravastatin / 3'-alpha5'beta6'beta-trihydroxy pravastatin [endoplasmic reticulum] <=> 3'-alpha,5'beta-dihydroxy-pravastatin / 3'-alpha5'beta6'beta-trihydroxy pravastatin [cytosol]

65. uptake of 3''-hydroxy pravastatin by hepatocytes (3HPVSthc)
   hydrogencarbonate [cytosol] + 3'-S-hydroxy-pravastatin [extracellular space] <=> hydrogencarbonate [extracellular space] + 3'-S-hydroxy-pravastatin [cytosol]
   Genes: HGNC:10959 or HGNC:10962

66. efflux of 3''-S-hydroxy-pravastatin into bile (3HPVSteb)
   ATP(4-) [cytosol] + H2O [cytosol] + 3'-S-hydroxy-pravastatin [cytosol] => ADP(3-) [cytosol] + H+ [cytosol] + phosphate [cytosol] + 3'-S-hydroxy-pravastatin [extracellular space]
   Genes: HGNC:42 or HGNC:53 or HGNC:74

67. 3''-hydroxy pravastatin exit into portal blood (3HPVStep)
   3'-S-hydroxy-pravastatin [cytosol] <=> 3'-S-hydroxy-pravastatin [extracellular space]

68. 3HPVSitr
   3'-S-hydroxy-pravastatin [endoplasmic reticulum] <=> 3'-S-hydroxy-pravastatin [cytosol]

69. 3HPVSCOAhc
   ATP(4-) + coenzyme A(4-) + 3'-S-hydroxy-pravastatin => AMP(2-) + diphosphate(3-) + 3'-S-hydroxy-pravastatin-CoA  (cytosol)

70. 3HPVSCOAitm
   3'-S-hydroxy-pravastatin-CoA [mitochondrion] <=> 3'-S-hydroxy-pravastatin-CoA [cytosol]

71. 3HPVSCOAitx
   3'-S-hydroxy-pravastatin-CoA [cytosol] <=> 3'-S-hydroxy-pravastatin-CoA [peroxisome]

72. beta oxidation of 3''-S-hydroxy-pravastatin-CoA to tetranor-CoA in hepatocytes, peroxisomes (3HPVSTETCOAhcx)
   2 coenzyme A(4-) + 2 H2O + 2 NAD(1-) + dioxygen + 3'-S-hydroxy-pravastatin-CoA => 2 acetyl-CoA(4-) + 2 hydrogen peroxide + 2 H+ + 2 NADH(2-) + 3'-S-hydroxy-pravastatin-tetranor-CoA  (peroxisome)
   Genes: HGNC:119 and HGNC:3247 and HGNC:5213 and HGNC:82

73. 3HPVSTETCOAitx
   3'-S-hydroxy-pravastatin-tetranor-CoA [peroxisome] <=> 3'-S-hydroxy-pravastatin-tetranor-CoA [cytosol]

74. 3HPVSTETCOAitm
   3'-S-hydroxy-pravastatin-tetranor-CoA [mitochondrion] <=> 3'-S-hydroxy-pravastatin-tetranor-CoA [cytosol]

75. 3HPVSTEThc
   H2O + 3'-S-hydroxy-pravastatin-tetranor-CoA => coenzyme A(4-) + H+ + 3'-S-hydroxy-pravastatin-tetranor  (cytosol)

76. efflux of 3''-S-hydroxy-pravastatin-tetranor into bile (3HPVSTETteb)
   ATP(4-) [cytosol] + H2O [cytosol] + 3'-S-hydroxy-pravastatin-tetranor [cytosol] => ADP(3-) [cytosol] + H+ [cytosol] + phosphate [cytosol] + 3'-S-hydroxy-pravastatin-tetranor [extracellular space]
   Genes: HGNC:42 or HGNC:53 or HGNC:74

77. exit of 3''-S-hydroxy-pravastatin-tetranor into hepatic vein (3HPVSTETtev)
   3'-S-hydroxy-pravastatin-tetranor [cytosol] <=> 3'-S-hydroxy-pravastatin-tetranor [extracellular space]

78. arachidonate (n-C18:1) transport by FATP (ARACHDFATPtc)
   arachidonate [extracellular space] + ATP(4-) [cytosol] + coenzyme A(4-) [cytosol] => AMP(2-) [cytosol] + arachidonoyl-CoA(4-) [cytosol] + diphosphate(3-) [cytosol]
   Genes: HGNC:10995 or HGNC:10998

79. arachidate transport (ARACHFATPtc)
   arachidate [extracellular space] + ATP(4-) [cytosol] + coenzyme A(4-) [cytosol] => AMP(2-) [cytosol] + icosanoyl-CoA [cytosol] + diphosphate(3-) [cytosol]
   Genes: HGNC:10995 or HGNC:10996 or HGNC:10997 or HGNC:10998

80. lignocerate transport by FATP (LGNCFATPtc)
   ATP(4-) [cytosol] + coenzyme A(4-) [cytosol] + lignocerate [extracellular space] => AMP(2-) [cytosol] + tetracosanoyl-CoA(4-) [cytosol] + diphosphate(3-) [cytosol]
   Genes: HGNC:10995 or HGNC:10996

81. stearate transport (OCDCAFATPtc)
   ATP(4-) [cytosol] + coenzyme A(4-) [cytosol] + stearate [extracellular space] => AMP(2-) [cytosol] + diphosphate(3-) [cytosol] + stearoyl-CoA(4-) [cytosol]
   Genes: HGNC:10995 or HGNC:10996 or HGNC:10997 or HGNC:10998 or HGNC:11000

82. octadecenoate transport (OCDCEAFATPtc)
   ATP(4-) [cytosol] + coenzyme A(4-) [cytosol] + oleate [extracellular space] => AMP(2-) [cytosol] + oleoyl-CoA(4-) [cytosol] + diphosphate(3-) [cytosol]
   Genes: HGNC:10995 or HGNC:10998

83. palmitate transport by FATP (PMTFATPtc)
   ATP(4-) [cytosol] + coenzyme A(4-) [cytosol] + palmitate [extracellular space] => AMP(2-) [cytosol] + palmitoyl-CoA(4-) [cytosol] + diphosphate(3-) [cytosol]

84. myristate transport (TTDCAFATPtc)
   ATP(4-) [cytosol] + coenzyme A(4-) [cytosol] + myristate [extracellular space] => AMP(2-) [cytosol] + diphosphate(3-) [cytosol] + myristoyl-CoA(4-) [cytosol]
   Genes: HGNC:10996 or HGNC:10997 or HGNC:10998

85. FVSCOAhc
   ATP(4-) + coenzyme A(4-) + fluvastatin => AMP(2-) + H+ + diphosphate(3-) + fluvastatin-CoA form  (cytosol)

86. FVSCOAitx
   fluvastatin-CoA form [cytosol] <=> fluvastatin-CoA form [peroxisome]

87. fatty-acid--CoA ligase (decanoate, n-C10:0) (FACOAL100i)
   ATP(4-) + coenzyme A(4-) + decanoate => AMP(2-) + decanoyl-CoA(4-) + diphosphate(3-)  (cytosol)

88. fatty-acid--CoA ligase (dodecanoate, n-C12:0) (FACOAL120i)
   ATP(4-) + coenzyme A(4-) + dodecanoate => AMP(2-) + lauroyl-CoA(4-) + diphosphate(3-)  (cytosol)

89. fatty-acid--CoA ligase (hexanoate, n-C6:0) (FACOAL60i)
   ATP(4-) + coenzyme A(4-) + hexanoate => AMP(2-) + hexanoyl-CoA(4-) + diphosphate(3-)  (cytosol)

90. uptake of 3''-alpha-iso-pravastatin by hepatocytes (3ISPVSthc)
   hydrogencarbonate [cytosol] + 3-alpha-iso-pravastatin [extracellular space] <=> hydrogencarbonate [extracellular space] + 3-alpha-iso-pravastatin [cytosol]
   Genes: HGNC:10959 or HGNC:10962

91. efflux of 3-alpha-iso-pravastatin into bile (3ISPVSteb)
   ATP(4-) [cytosol] + H2O [cytosol] + 3-alpha-iso-pravastatin [cytosol] => ADP(3-) [cytosol] + H+ [cytosol] + phosphate [cytosol] + 3-alpha-iso-pravastatin [extracellular space]
   Genes: HGNC:42 or HGNC:53 or HGNC:74

92. 3''-alpha-iso-pravastatin exit into portal blood (3ISPVStep)
   3-alpha-iso-pravastatin [cytosol] <=> 3-alpha-iso-pravastatin [extracellular space]

93. 3ISPVSitr
   3-alpha-iso-pravastatin [endoplasmic reticulum] <=> 3-alpha-iso-pravastatin [cytosol]

94. uptake of 4-hydroxy-atorvastatin-acid into hepatocytes (4HATVACIDthc)
   hydrogencarbonate [cytosol] + 4-hydroxy-atorvastatin-acid / para-hydroxy-atorvastatin acid [extracellular space] <=> hydrogencarbonate [extracellular space] + 4-hydroxy-atorvastatin-acid / para-hydroxy-atorvastatin acid [cytosol]
   Genes: HGNC:10959 or HGNC:10962

95. efflux of 4-hydroxy-atorvastatin-acid into bile (4HATVACIDteb)
   ATP(4-) [cytosol] + H2O [cytosol] + 4-hydroxy-atorvastatin-acid / para-hydroxy-atorvastatin acid [cytosol] => ADP(3-) [cytosol] + H+ [cytosol] + phosphate [cytosol] + 4-hydroxy-atorvastatin-acid / para-hydroxy-atorvastatin acid [extracellular space]
   Genes: HGNC:40 or HGNC:53

96. efflux of 4-hydroxy-atorvastatin-acid into portal blood (4HATVACIDtep)
   4-hydroxy-atorvastatin-acid / para-hydroxy-atorvastatin acid [cytosol] <=> 4-hydroxy-atorvastatin-acid / para-hydroxy-atorvastatin acid [extracellular space]

97. conversion of 4-hydroxy-atorvastatin-lactone to its acid form in hepatocytes (4HATVLAChc)
   ATP(4-) + 4-hydroxy-atorvastatin-acid / para-hydroxy-atorvastatin acid => AMP(2-) + diphosphate(3-) + 4-hydroxy-atorvastatin-lactone / para-hydroxy-atorvastatin lactone  (cytosol)

98. conversion of 4-hydroxy-atorvastatin-lactone to its acid form in hepatocytes (4HATVACIDhc)
   H2O + 4-hydroxy-atorvastatin-lactone / para-hydroxy-atorvastatin lactone => H+ + 4-hydroxy-atorvastatin-acid / para-hydroxy-atorvastatin acid  (cytosol)
   Genes: HGNC:9206

99. 4HATVACIDitr
   4-hydroxy-atorvastatin-acid / para-hydroxy-atorvastatin acid [endoplasmic reticulum] <=> 4-hydroxy-atorvastatin-acid / para-hydroxy-atorvastatin acid [cytosol]

100. efflux of 4-hydroxy-atorvastatin-lactone into bile (4HATVLACteb)
   ATP(4-) [cytosol] + H2O [cytosol] + 4-hydroxy-atorvastatin-lactone / para-hydroxy-atorvastatin lactone [cytosol] => ADP(3-) [cytosol] + H+ [cytosol] + phosphate [cytosol] + 4-hydroxy-atorvastatin-lactone / para-hydroxy-atorvastatin lactone [extracellular space]
   Genes: HGNC:40 or HGNC:53

101. efflux of 4-hydroxy-atorvastatin-lactone into portal blood (4HATVLACtep)
   4-hydroxy-atorvastatin-lactone / para-hydroxy-atorvastatin lactone [cytosol] <=> 4-hydroxy-atorvastatin-lactone / para-hydroxy-atorvastatin lactone [extracellular space]

102. uptake of 4-hydroxy-atorvastatin-lactone into hepatocytes (4HATVLACthc)
   hydrogencarbonate [cytosol] + 4-hydroxy-atorvastatin-lactone / para-hydroxy-atorvastatin lactone [extracellular space] <=> hydrogencarbonate [extracellular space] + 4-hydroxy-atorvastatin-lactone / para-hydroxy-atorvastatin lactone [cytosol]
   Genes: HGNC:10959 or HGNC:10962

103. 4HATVLACitr
   4-hydroxy-atorvastatin-lactone / para-hydroxy-atorvastatin lactone [endoplasmic reticulum] <=> 4-hydroxy-atorvastatin-lactone / para-hydroxy-atorvastatin lactone [cytosol]

104. uptake of 6''-epi-pravastatin by hepatocytes (6EPVSthc)
   hydrogencarbonate [cytosol] + 6-epipravastatin [extracellular space] <=> hydrogencarbonate [extracellular space] + 6-epipravastatin [cytosol]
   Genes: HGNC:10959 or HGNC:10962

105. efflux of 6-epipravastatin into bile (6EPSteb)
   ATP(4-) [cytosol] + H2O [cytosol] + 6-epipravastatin [cytosol] => ADP(3-) [cytosol] + H+ [cytosol] + phosphate [cytosol] + 6-epipravastatin [extracellular space]
   Genes: HGNC:42 or HGNC:53 or HGNC:74

106. 6''-epi-pravastatin exit into portal blood (6EPVStep)
   6-epipravastatin [cytosol] <=> 6-epipravastatin [extracellular space]

107. uptake of atorvastatin by enterocytes (ATVACIDOATPtu)
   hydrogencarbonate [cytosol] + atorvastatin-acid [extracellular space] <=> hydrogencarbonate [extracellular space] + atorvastatin-acid [cytosol]
   Genes: HGNC:10962

108. uptake of atorvastatin by enterocytes by MCT1 (ATVACIDMCTtu)
   H+ [extracellular space] + atorvastatin-acid [extracellular space] <=> H+ [cytosol] + atorvastatin-acid [cytosol]
   Genes: HGNC:10922

109. passive diffusion of atorvastatin into enterocytes (ATVACIDtdu)
   atorvastatin-acid [extracellular space] <=> atorvastatin-acid [cytosol]

110. efflux of atorvastatin acid by P-gp from the enterocytes into lumen (ATVACIDtu)
   ATP(4-) [cytosol] + H2O [cytosol] + atorvastatin-acid [cytosol] => ADP(3-) [cytosol] + H+ [cytosol] + phosphate [cytosol] + atorvastatin-acid [extracellular space]
   Genes: HGNC:40

111. lactonization of atorvastatin in hepatocytes (ATVLAChc)
   ATP(4-) + atorvastatin-acid => AMP(2-) + diphosphate(3-) + atorvastatin-lactone  (cytosol)

112. conversion of lactone to acid form of atorvastatin in hepatocytes (ATVACIDhc)
   H2O + atorvastatin-lactone => H+ + atorvastatin-acid  (cytosol)
   Genes: HGNC:9206

113. ATVACIDitr
   atorvastatin-acid [cytosol] <=> atorvastatin-acid [endoplasmic reticulum]

114. oxidation of atorvastatin acid to 2-hydroxy-atorvastatin-acid in hepatocytes (2HATVACIDOXDhc)
   H+ + NADPH(4-) + dioxygen + atorvastatin-acid => H2O + NADP(3-) + 2-hydroxy-atorvastatin-acid / ortho-hydroxy-atorvastatin acid  (endoplasmic reticulum)
   Genes: HGNC:2622 or HGNC:2637 or HGNC:2638

115. glucuronidation of 2-hydroxy-atorvastatin-acid in hepatocytes (2HATVACIDGLUChr)
   UDP-alpha-D-glucuronate(3-) + 2-hydroxy-atorvastatin-acid / ortho-hydroxy-atorvastatin acid => UDP(3-) + 2-hydroxy-atorvastatin-acyl-glucuronide  (endoplasmic reticulum)
   Genes: HGNC:12535 or HGNC:12536

116. 2HATVACIDGLUCitr
   2-hydroxy-atorvastatin-acyl-glucuronide [endoplasmic reticulum] <=> 2-hydroxy-atorvastatin-acyl-glucuronide [cytosol]

117. efflux of 2-hydroxy-atorvastatin-acyl-glucuronide into bile (2HATVACIDGLUCteb)
   ATP(4-) [cytosol] + H2O [cytosol] + 2-hydroxy-atorvastatin-acyl-glucuronide [cytosol] => ADP(3-) [cytosol] + H+ [cytosol] + phosphate [cytosol] + 2-hydroxy-atorvastatin-acyl-glucuronide [extracellular space]
   Genes: HGNC:40 or HGNC:53

118. oxidation of atorvastatin acid to 4-hydroxy-atorvastatin-acid in hepatocytes (4HATVACIDOXDhc)
   H+ + NADPH(4-) + dioxygen + atorvastatin-acid => H2O + NADP(3-) + 4-hydroxy-atorvastatin-acid / para-hydroxy-atorvastatin acid  (endoplasmic reticulum)
   Genes: HGNC:2622 or HGNC:2637 or HGNC:2638

119. glucuronidation of atorvastatin to atorvastatin acyl glucuronide (G2) in hepatocytes (ATVACYLGLUChc)
   UDP-alpha-D-glucuronate(3-) + atorvastatin-acid => UDP(3-) + atorvastatin-acyl-glucuronide / G2  (endoplasmic reticulum)
   Genes: HGNC:12530 or HGNC:12535 or HGNC:12536 or HGNC:12540 or HGNC:12554

120. spontaneous conversion of glucuronide (G2) to lactone form of atorvastatin (ATVLACh2r)
   atorvastatin-acyl-glucuronide / G2 => D-glucuronate + atorvastatin-lactone  (endoplasmic reticulum)

121. oxidation of atorvastatin lactone to 2-hydroxy-atorvastatin-lactone in hepatocytes (2HATVLACOXDhc)
   H+ + NADPH(4-) + dioxygen + atorvastatin-lactone => H2O + NADP(3-) + 2-hydroxy-atorvastatin-lactone / ortho-hydroxy-atorvastatin lactone  (endoplasmic reticulum)
   Genes: HGNC:2637 or HGNC:2638

122. glucuronidation of 2-hydroxy-atorvastatin-lactone in hepatocytes (2HATVLACGLUChr)
   UDP-alpha-D-glucuronate(3-) + 2-hydroxy-atorvastatin-lactone / ortho-hydroxy-atorvastatin lactone => H+ + UDP(3-) + 2-hydroxy-atorvastatin-lactone-glucuronide  (endoplasmic reticulum)
   Genes: HGNC:12535 or HGNC:12536

123. 2HATVLACGLUCitr
   2-hydroxy-atorvastatin-lactone-glucuronide [endoplasmic reticulum] <=> 2-hydroxy-atorvastatin-lactone-glucuronide [cytosol]

124. efflux of 2-hydroxy-atorvastatin-lactone-glucuronide into bile (2HATVLACGLUCteb)
   ATP(4-) [cytosol] + H2O [cytosol] + 2-hydroxy-atorvastatin-lactone-glucuronide [cytosol] => ADP(3-) [cytosol] + H+ [cytosol] + phosphate [cytosol] + 2-hydroxy-atorvastatin-lactone-glucuronide [extracellular space]
   Genes: HGNC:40 or HGNC:53

125. oxidation of atorvastatin lactone to 4-hydroxy-atorvastatin-lactone in hepatocytes (4HATVLACOXDhc)
   H+ + NADPH(4-) + dioxygen + atorvastatin-lactone => H2O + NADP(3-) + 4-hydroxy-atorvastatin-lactone / para-hydroxy-atorvastatin lactone  (endoplasmic reticulum)
   Genes: HGNC:2637 or HGNC:2638

126. glucuronidation of atorvastatin lactone to atorvastain lactone ether glucuronide (G3) in hepatocytes (ATVLACGLCURhc)
   UDP-alpha-D-glucuronate(3-) + atorvastatin-lactone => H+ + UDP(3-) + atorvastatin-lactone-ether-glucuronide / G3  (endoplasmic reticulum)
   Genes: HGNC:12530 or HGNC:12535 or HGNC:12536 or HGNC:12540 or HGNC:12554

127. spontaneous conversion of atorvastain lactone ether glucuronide (G3) to atorvastatin-lactone in hepatocytes (ATVLAChr)
   H2O + atorvastatin-lactone-ether-glucuronide / G3 => D-glucuronate + atorvastatin-lactone  (endoplasmic reticulum)

128. ATVLACitr
   atorvastatin-lactone [cytosol] <=> atorvastatin-lactone [endoplasmic reticulum]

129. glucuronidation of atorvastatin to atorvastatin ether glucuronide (G1) in hepatocytes (ATVETHGLUChc)
   2 UDP-alpha-D-glucuronate(3-) + atorvastatin-acid => 2 H+ + 2 UDP(3-) + atorvastatin-ether-glucuronide -G1  (endoplasmic reticulum)
   Genes: HGNC:12535 or HGNC:12536 or HGNC:12541

130. spontaneous conversion of atorvastatin ether glucuronide (G1) to atorvastatin-acid (ATVACIDhr)
   2 H2O + atorvastatin-ether-glucuronide -G1 => 2 D-glucuronate + atorvastatin-acid  (endoplasmic reticulum)

131. uptake of atorvastatin-lactone into hepatocytes (ATVLACThc)
   hydrogencarbonate [cytosol] + atorvastatin-lactone [extracellular space] <=> hydrogencarbonate [extracellular space] + atorvastatin-lactone [cytosol]
   Genes: HGNC:10959 or HGNC:10962

132. passive diffusion of atorvastatin lactone into hepatocytes (ATVLACtdhc)
   atorvastatin-lactone [extracellular space] <=> atorvastatin-lactone [cytosol]

133. efflux of atorvastatin lactone by P-gp from the enterocytes into lumen (ATVLACtu)
   ATP(4-) [cytosol] + H2O [cytosol] + atorvastatin-lactone [cytosol] => ADP(3-) [cytosol] + H+ [cytosol] + phosphate [cytosol] + atorvastatin-lactone [extracellular space]
   Genes: HGNC:40

134. cerivastatin uptake by hepatocytes (CRVSthc)
   hydrogencarbonate [cytosol] + cerivastatin [extracellular space] <=> hydrogencarbonate [extracellular space] + cerivastatin [cytosol]
   Genes: HGNC:10959

135. efflux of cerivastatin by P-gp or BCRP from the enterocytes into lumen (CRVSATPtu)
   ATP(4-) [cytosol] + H2O [cytosol] + cerivastatin [cytosol] => ADP(3-) [cytosol] + H+ [cytosol] + phosphate [cytosol] + cerivastatin [extracellular space]
   Genes: HGNC:40 or HGNC:74

136. cerivastatin uptake by hepatocytes by active transport (CRVSATPthc)
   ATP(4-) [cytosol] + H2O [cytosol] + cerivastatin [extracellular space] => ADP(3-) [cytosol] + H+ [cytosol] + phosphate [cytosol] + cerivastatin [cytosol]

137. cerivastatin uptake by enterocytes (CRVStu)
   cerivastatin [extracellular space] <=> cerivastatin [cytosol]

138. CRVSitr
   cerivastatin [cytosol] <=> cerivastatin [endoplasmic reticulum]

139. demethylation of cerivastatin to M1 in hepatocytes (CRVSM1hc)
   S-adenosyl-L-homocysteine + 2 H+ + NADPH(4-) + dioxygen + cerivastatin => S-adenosyl-L-methionine + hydrogen peroxide + NADP(3-) + cerivastatin-M1  (endoplasmic reticulum)
   Genes: HGNC:2622 or HGNC:2637

140. spontaneous conversion of glucuronide to cerivastatin-M22 in hepatocytes (CRVSM22hc)
   S-adenosyl-L-methionine + cerivastatin-M1-glucuronide => S-adenosyl-L-homocysteine + D-glucuronate + H+ + cerivastatin-M22  (endoplasmic reticulum)

141. demethylation of 13-O-desmethyl-tacrolimus to 13,31-O-Didesmethyl-tacrolimus in hepatocytes (1331TAALThr)
   S-adenosyl-L-homocysteine + H+ + 13-O-desmethyl tacrolimus, 13-DMT or M-I => S-adenosyl-L-methionine + 13,31-O-Didesmethyl-tacrolimus  (endoplasmic reticulum)

142. 13HTACRitr
   13,31-O-Didesmethyl-tacrolimus [endoplasmic reticulum] <=> 13,31-O-Didesmethyl-tacrolimus [cytosol]

143. efflux of 13,31-O-Didesmethyl-tacrolimus into bile (1331TACRteb)
   ATP(4-) [cytosol] + H2O [cytosol] + 13,31-O-Didesmethyl-tacrolimus [cytosol] => ADP(3-) [cytosol] + H+ [cytosol] + phosphate [cytosol] + 13,31-O-Didesmethyl-tacrolimus [extracellular space]

144. exit of 13,31-O-Didesmethyl-tacrolimus into hepatic vein (1331TACRtev)
   13,31-O-Didesmethyl-tacrolimus [cytosol] => 13,31-O-Didesmethyl-tacrolimus [extracellular space]

145. spontaneous conversion of glucuronide to cerivastatin-M31 in hepatocytes (CRVSM31hc)
   S-adenosyl-L-methionine + cerivastatin-M23-glucuronide => S-adenosyl-L-homocysteine + D-glucuronate + H+ + cerivastatin-M31  (endoplasmic reticulum)

146. demethylation of 31-O-desmethyl-tacrolimus to 13,31-O-Didesmethyl-tacrolimus in hepatocytes (1331TACRhr)
   S-adenosyl-L-homocysteine + H+ + 31-DMT or M-II, 31-O-desmethyl tacrolimus => S-adenosyl-L-methionine + 13,31-O-Didesmethyl-tacrolimus  (endoplasmic reticulum)

147. demthylation of tacrolimus to 13-O-desmethyl tacrolimus in hepatocytes (13DMThr)
   S-adenosyl-L-homocysteine + H+ + Tacrolimus => S-adenosyl-L-methionine + 13-O-desmethyl tacrolimus, 13-DMT or M-I  (endoplasmic reticulum)

148. demthylation of 13-O-desmethyl tacrolimus to 13,15-O-didesmethyl tacrolimus in hepatocytes (1513DTACRhr)
   S-adenosyl-L-homocysteine + H+ + 13-O-desmethyl tacrolimus, 13-DMT or M-I => S-adenosyl-L-methionine + 13,15-O-didesmethyl tacrolimus  (endoplasmic reticulum)

149. 1513TACRitr
   13,15-O-didesmethyl tacrolimus [endoplasmic reticulum] <=> 13,15-O-didesmethyl tacrolimus [cytosol]

150. efflux of 13,15-O-didesmethyl tacrolimus into intestinal lumen by ABC transporter (1513TACRtu)
   ATP(4-) [cytosol] + H2O [cytosol] + 13,15-O-didesmethyl tacrolimus [cytosol] => ADP(3-) [cytosol] + H+ [cytosol] + phosphate [cytosol] + 13,15-O-didesmethyl tacrolimus [extracellular space]

151. exit of 13,15-O-didesmethyl tacrolimus into portal blood (1513TACRtep)
   13,15-O-didesmethyl tacrolimus [cytosol] <=> 13,15-O-didesmethyl tacrolimus [extracellular space]

152. 13DMTitr
   13-O-desmethyl tacrolimus, 13-DMT or M-I [endoplasmic reticulum] <=> 13-O-desmethyl tacrolimus, 13-DMT or M-I [cytosol]

153. efflux of 13-O-desmethyl tacrolimus into intestinal lumen by ABC transporter (13DMTtu)
   ATP(4-) [cytosol] + H2O [cytosol] + 13-O-desmethyl tacrolimus, 13-DMT or M-I [cytosol] => ADP(3-) [cytosol] + H+ [cytosol] + phosphate [cytosol] + 13-O-desmethyl tacrolimus, 13-DMT or M-I [extracellular space]

154. exit of 13-O-desmethyl tacrolimus into portal blood (13DMTtep)
   13-O-desmethyl tacrolimus, 13-DMT or M-I [cytosol] <=> 13-O-desmethyl tacrolimus, 13-DMT or M-I [extracellular space]

155. demthylation of 15-O-desmethyl tacrolimus to 13,15-O-didesmethyl tacrolimus in hepatocytes (1513DTALThr)
   S-adenosyl-L-homocysteine + H+ + 15-DMT or M-III, 15-O-desmethyl tacrolimus => S-adenosyl-L-methionine + 13,15-O-didesmethyl tacrolimus  (endoplasmic reticulum)

156. demethylation of 15-O-desmethyl tacrolimus to 15, 31-O-Didesmethyl-tacrolimus in hepatocytes (1531TACRhr)
   S-adenosyl-L-homocysteine + H+ + 15-DMT or M-III, 15-O-desmethyl tacrolimus => S-adenosyl-L-methionine + 15, 31-O-Didesmethyl-tacrolimus  (endoplasmic reticulum)

157. 1531TACRitr
   15, 31-O-Didesmethyl-tacrolimus [endoplasmic reticulum] <=> 15, 31-O-Didesmethyl-tacrolimus [cytosol]

158. efflux of 15, 31-O-Didesmethyl-tacrolimus into bile (1531TACRteb)
   ATP(4-) [cytosol] + H2O [cytosol] + 15, 31-O-Didesmethyl-tacrolimus [cytosol] => ADP(3-) [cytosol] + H+ [cytosol] + phosphate [cytosol] + 15, 31-O-Didesmethyl-tacrolimus [extracellular space]

159. exit of 15, 31-O-Didesmethyl-tacrolimus into hepatic vein (1531TACRtev)
   15, 31-O-Didesmethyl-tacrolimus [cytosol] => 15, 31-O-Didesmethyl-tacrolimus [extracellular space]

160. demethylation of 31-O-desmethyl tacrolimus to 15, 31-O-Didesmethyl-tacrolimus in hepatocytes (1531TALThr)
   S-adenosyl-L-homocysteine + H+ + 31-DMT or M-II, 31-O-desmethyl tacrolimus => S-adenosyl-L-methionine + 15, 31-O-Didesmethyl-tacrolimus  (endoplasmic reticulum)

161. demethylation of tacrolimus to 15-O-desmethyl tacrolimus in hepatocytes (15DMThr)
   S-adenosyl-L-homocysteine + H+ + Tacrolimus => S-adenosyl-L-methionine + 15-DMT or M-III, 15-O-desmethyl tacrolimus  (endoplasmic reticulum)

162. 15DMTitr
   15-DMT or M-III, 15-O-desmethyl tacrolimus [endoplasmic reticulum] <=> 15-DMT or M-III, 15-O-desmethyl tacrolimus [cytosol]

163. efflux of 15-O-desmethyl tacrolimus into intestinal lumen by ABC transporter (15DMTtu)
   ATP(4-) [cytosol] + H2O [cytosol] + 15-DMT or M-III, 15-O-desmethyl tacrolimus [cytosol] => ADP(3-) [cytosol] + H+ [cytosol] + phosphate [cytosol] + 15-DMT or M-III, 15-O-desmethyl tacrolimus [extracellular space]

164. exit of 15-O-desmethyl tacrolimus into portal blood (15DMTtep)
   15-DMT or M-III, 15-O-desmethyl tacrolimus [cytosol] <=> 15-DMT or M-III, 15-O-desmethyl tacrolimus [extracellular space]

165. demethylation of tacrolimus to 31-O-desmethyl tacrolimus in hepatocytes (31DMThr)
   S-adenosyl-L-homocysteine + H+ + Tacrolimus => S-adenosyl-L-methionine + 31-DMT or M-II, 31-O-desmethyl tacrolimus  (endoplasmic reticulum)

166. 31DMTitr
   31-DMT or M-II, 31-O-desmethyl tacrolimus [endoplasmic reticulum] <=> 31-DMT or M-II, 31-O-desmethyl tacrolimus [cytosol]

167. efflux of 31-O-desmethyl tacrolimus into intestinal lumen by ABC transporter (31DMTtu)
   ATP(4-) [cytosol] + H2O [cytosol] + 31-DMT or M-II, 31-O-desmethyl tacrolimus [cytosol] => ADP(3-) [cytosol] + H+ [cytosol] + phosphate [cytosol] + 31-DMT or M-II, 31-O-desmethyl tacrolimus [extracellular space]

168. exit of 31-O-desmethyl tacrolimus into portal blood (31DMTtep)
   31-DMT or M-II, 31-O-desmethyl tacrolimus [cytosol] <=> 31-DMT or M-II, 31-O-desmethyl tacrolimus [extracellular space]

169. demethylation of cerivastatin-M23 to M24 in hepatocytes (CRVS23M24hc)
   S-adenosyl-L-homocysteine + 2 H+ + NADPH(4-) + dioxygen + cerivastatin-M23 => S-adenosyl-L-methionine + hydrogen peroxide + NADP(3-) + cerivastatin-M24  (endoplasmic reticulum)
   Genes: HGNC:2622 or HGNC:2637

170. CRVSM24itr
   cerivastatin-M24 [endoplasmic reticulum] <=> cerivastatin-M24 [cytosol]

171. efflux of cerivastatin-M24 into bile (CRVSM24teb)
   ATP(4-) [cytosol] + H2O [cytosol] + cerivastatin-M24 [cytosol] => ADP(3-) [cytosol] + H+ [cytosol] + phosphate [cytosol] + cerivastatin-M24 [extracellular space]
   Genes: HGNC:74

172. exit of cerivastatin-M24 into hepatic vein (CRVSM24tev)
   cerivastatin-M24 [cytosol] <=> cerivastatin-M24 [extracellular space]

173. oxidation of fluvastatin to N-desisopropyl-fluvastatin in hepatocytes (DESFVShc)
   3 S-adenosyl-L-homocysteine + 4 H+ + NADPH(4-) + dioxygen + fluvastatin => 3 S-adenosyl-L-methionine + hydrogen peroxide + NADP(3-) + N-desisopropyl-fluvastatin  (endoplasmic reticulum)
   Genes: HGNC:2623

174. DESFVSitr
   N-desisopropyl-fluvastatin [cytosol] <=> N-desisopropyl-fluvastatin [endoplasmic reticulum]